Transport, periplasmatic in Escherichia coli O104 H4 str Ec11 5603 (part 1 of 6)
Subsystem of AGORA2 Escherichia coli O104 H4 str Ec11 5603, a genome-scale metabolic model of Escherichia coli O104 H4 str Ec11 5603, version 2.01. It holds 1159 reactions.

reaction | equation | compartment | EC | gene rule | PMID
1,5-Diaminopentane diffusion extracellular to periplasm | 1,5-Diaminopentane [extracellular space] <=> 1,5-Diaminopentane [periplasm] | several | - | - | -
Lysine/Cadaverine antiporter, periplasmatic | 1,5-Diaminopentane [cytosol] + H+ [periplasm] + L-lysine [periplasm] <=> 1,5-Diaminopentane [periplasm] + H+ [cytosol] + L-lysine [cytosol] | several | - | - | -
L-lysine reversible transport via proton symport, periplasmatic | H+ [periplasm] + L-lysine [periplasm] <=> H+ [cytosol] + L-lysine [cytosol] | several | - | - | -
L-lysine transport out via proton antiport (cytoplasm to extracellular), periplasmatic | H+ [periplasm] + L-lysine [cytosol] => H+ [cytosol] + L-lysine [periplasm] | several | - | - | -
L-lysine diffusion extracellular to periplasm | L-lysine [extracellular space] <=> L-lysine [periplasm] | several | - | - | -
1,5-Diaminopentane (cadaverine) export, periplasmatic | 1,5-Diaminopentane [cytosol] => 1,5-Diaminopentane [periplasm] | several | - | - | -
1-hydroxy S-ibuprofen-glucuronide diffusion extracellular to periplasm | 1-hydroxy S-ibuprofen-glucuronide [extracellular space] <=> 1-hydroxy S-ibuprofen-glucuronide [periplasm] | several | - | - | -
Glucuronate transport in via proton symport (in),1-hydroxy S-ibuprofen-glucuronide, periplasmatic | 1-hydroxy S-ibuprofen-glucuronide [periplasm] + H+ [periplasm] => 1-hydroxy S-ibuprofen-glucuronide [cytosol] + H+ [cytosol] | several | - | - | -
beta-glucuronidase reaction product export,1-hydroxy S-ibuprofen, periplasmatic | 1-hydroxy S-ibuprofen [cytosol] => 1-hydroxy S-ibuprofen [periplasm] | several | - | - | -
1-hydroxy S-ibuprofen diffusion extracellular to periplasm | 1-hydroxy S-ibuprofen [extracellular space] <=> 1-hydroxy S-ibuprofen [periplasm] | several | - | - | -
1-OH-midazolam-glucuronide diffusion extracellular to periplasm | 1-OH-midazolam-glucuronide [extracellular space] <=> 1-OH-midazolam-glucuronide [periplasm] | several | - | - | -
Glucuronate transport in via proton symport 1-OH-midazolam-glucuronide, periplasmatic | 1-OH-midazolam-glucuronide [periplasm] + H+ [periplasm] => 1-OH-midazolam-glucuronide [cytosol] + H+ [cytosol] | several | - | - | -
beta-glucuronidase reaction product export 1-OH-midazolam, periplasmatic | 1-OH-midazolam [cytosol] => 1-OH-midazolam [periplasm] | several | - | - | -
1-OH-midazolam diffusion extracellular to periplasm | 1-OH-midazolam [extracellular space] <=> 1-OH-midazolam [periplasm] | several | - | - | -
2-Dehydro-3-deoxy-D-gluconate diffusion extracellular to periplasm | 2-Dehydro-3-deoxy-D-gluconate [extracellular space] <=> 2-Dehydro-3-deoxy-D-gluconate [periplasm] | several | - | - | -
2-dehydro-3-deoxy-D-gluconate transport via proton symport, reversible, periplasmatic | 2-Dehydro-3-deoxy-D-gluconate [periplasm] + H+ [periplasm] <=> 2-Dehydro-3-deoxy-D-gluconate [cytosol] + H+ [cytosol] | several | - | - | -
2-Demethylmenaquinone 8 diffusion extracellular to periplasm | 2-Demethylmenaquinone 8 [extracellular space] <=> 2-Demethylmenaquinone 8 [periplasm] | several | - | - | -
2-Demethylmenaquinone 8 uptake via ABC transporter, periplasmatic | 2-Demethylmenaquinone 8 [periplasm] + ATP [cytosol] + H2O [cytosol] => 2-Demethylmenaquinone 8 [cytosol] + ADP [cytosol] + H+ [cytosol] + phosphate [cytosol] | several | - | - | -
2-hydroxy-atorvastatin-acyl-glucuronide diffusion extracellular to periplasm | 2-hydroxy-atorvastatin-acyl-glucuronide [extracellular space] <=> 2-hydroxy-atorvastatin-acyl-glucuronide [periplasm] | several | - | - | -
Glucuronate transport in via proton symport 2-hydroxy-atorvastatin-acyl-glucuronide, periplasmatic | 2-hydroxy-atorvastatin-acyl-glucuronide [periplasm] + H+ [periplasm] => 2-hydroxy-atorvastatin-acyl-glucuronide [cytosol] + H+ [cytosol] | several | - | - | -
beta-glucuronidase reaction product export 2-hydroxy-atorvastatin-acid / ortho-hydroxy-atorvastatin acid, periplasmatic | 2-hydroxy-atorvastatin-acid / ortho-hydroxy-atorvastatin acid [cytosol] => 2-hydroxy-atorvastatin-acid / ortho-hydroxy-atorvastatin acid [periplasm] | several | - | - | -
2-hydroxy-atorvastatin-acid / ortho-hydroxy-atorvastatin acid diffusion extracellular to periplasm | 2-hydroxy-atorvastatin-acid / ortho-hydroxy-atorvastatin acid [extracellular space] <=> 2-hydroxy-atorvastatin-acid / ortho-hydroxy-atorvastatin acid [periplasm] | several | - | - | -
2-hydroxy-atorvastatin-lactone-glucuronide diffusion extracellular to periplasm | 2-hydroxy-atorvastatin-lactone-glucuronide [extracellular space] <=> 2-hydroxy-atorvastatin-lactone-glucuronide [periplasm] | several | - | - | -
Glucuronate transport in via proton symport 2-hydroxy-atorvastatin-lactone-glucuronide, periplasmatic | 2-hydroxy-atorvastatin-lactone-glucuronide [periplasm] + H+ [periplasm] => 2-hydroxy-atorvastatin-lactone-glucuronide [cytosol] + H+ [cytosol] | several | - | - | -
beta-glucuronidase reaction product export 2-hydroxy-atorvastatin-lactone / ortho-hydroxy-atorvastatin lactone, periplasmatic | 2-hydroxy-atorvastatin-lactone / ortho-hydroxy-atorvastatin lactone [cytosol] => 2-hydroxy-atorvastatin-lactone / ortho-hydroxy-atorvastatin lactone [periplasm] | several | - | - | -
2-hydroxy-atorvastatin-lactone / ortho-hydroxy-atorvastatin lactone diffusion extracellular to periplasm | 2-hydroxy-atorvastatin-lactone / ortho-hydroxy-atorvastatin lactone [extracellular space] <=> 2-hydroxy-atorvastatin-lactone / ortho-hydroxy-atorvastatin lactone [periplasm] | several | - | - | -
2-hydroxy S-ibuprofen-glucuronide diffusion extracellular to periplasm | 2-hydroxy S-ibuprofen-glucuronide [extracellular space] <=> 2-hydroxy S-ibuprofen-glucuronide [periplasm] | several | - | - | -
Glucuronate transport in via proton symport (in),2-hydroxy S-ibuprofen-glucuronide, periplasmatic | 2-hydroxy S-ibuprofen-glucuronide [periplasm] + H+ [periplasm] => 2-hydroxy S-ibuprofen-glucuronide [cytosol] + H+ [cytosol] | several | - | - | -
beta-glucuronidase reaction product export,2-hydroxy-S-ibuprofen, periplasmatic | 2-hydroxy-S-ibuprofen [cytosol] => 2-hydroxy-S-ibuprofen [periplasm] | several | - | - | -
2-hydroxy-S-ibuprofen diffusion extracellular to periplasm | 2-hydroxy-S-ibuprofen [extracellular space] <=> 2-hydroxy-S-ibuprofen [periplasm] | several | - | - | -
2-Oxobutanoate diffusion extracellular to periplasm | 2-Oxobutanoate [extracellular space] <=> 2-Oxobutanoate [periplasm] | several | - | - | -
2-Oxobutanoate transport via proton symport, reversible, periplasmatic | 2-Oxobutanoate [periplasm] + H+ [periplasm] <=> 2-Oxobutanoate [cytosol] + H+ [cytosol] | several | - | - | -
2-Hydroxy Carbamazepine Glucuronide diffusion extracellular to periplasm | 2-Hydroxy Carbamazepine Glucuronide [extracellular space] <=> 2-Hydroxy Carbamazepine Glucuronide [periplasm] | several | - | - | -
Glucuronate transport in via proton symport 2-Hydroxy Carbamazepine Glucuronide, periplasmatic | 2-Hydroxy Carbamazepine Glucuronide [periplasm] + H+ [periplasm] => 2-Hydroxy Carbamazepine Glucuronide [cytosol] + H+ [cytosol] | several | - | - | -
beta-glucuronidase reaction product export 2-Hydroxycarbamazepine, periplasmatic | 2-Hydroxycarbamazepine [cytosol] => 2-Hydroxycarbamazepine [periplasm] | several | - | - | -
2-Hydroxycarbamazepine diffusion extracellular to periplasm | 2-Hydroxycarbamazepine [extracellular space] <=> 2-Hydroxycarbamazepine [periplasm] | several | - | - | -
2-Hydroxymetronidazole Glucuronide diffusion extracellular to periplasm | 2-Hydroxymetronidazole Glucuronide [extracellular space] <=> 2-Hydroxymetronidazole Glucuronide [periplasm] | several | - | - | -
Glucuronate transport in via proton symport 2-Hydroxymetronidazole Glucuronide, periplasmatic | 2-Hydroxymetronidazole Glucuronide [periplasm] + H+ [periplasm] => 2-Hydroxymetronidazole Glucuronide [cytosol] + H+ [cytosol] | several | - | - | -
beta-glucuronidase reaction product export 2-Hydroxymetronidazole, periplasmatic | 2-Hydroxymetronidazole [cytosol] => 2-Hydroxymetronidazole [periplasm] | several | - | - | -
2-Hydroxymetronidazole diffusion extracellular to periplasm | 2-Hydroxymetronidazole [extracellular space] <=> 2-Hydroxymetronidazole [periplasm] | several | - | - | -
L-dopa diffusion extracellular to periplasm | L-dopa [extracellular space] <=> L-dopa [periplasm] | several | - | - | -
L-Dopa/Dopamine antiport, periplasmatic | L-dopa [periplasm] + Dopamine [cytosol] <=> L-dopa [cytosol] + Dopamine [periplasm] | several | - | - | -
Dopamine diffusion extracellular to periplasm | Dopamine [extracellular space] <=> Dopamine [periplasm] | several | - | - | -
3-hydroxy S-ibuprofen-glucuronide diffusion extracellular to periplasm | 3-hydroxy S-ibuprofen-glucuronide [extracellular space] <=> 3-hydroxy S-ibuprofen-glucuronide [periplasm] | several | - | - | -
Glucuronate transport in via proton symport (in),3-hydroxy S-ibuprofen-glucuronide, periplasmatic | 3-hydroxy S-ibuprofen-glucuronide [periplasm] + H+ [periplasm] => 3-hydroxy S-ibuprofen-glucuronide [cytosol] + H+ [cytosol] | several | - | - | -
beta-glucuronidase reaction product export,3-hydroxy S-ibuprofen, periplasmatic | 3-hydroxy S-ibuprofen [cytosol] => 3-hydroxy S-ibuprofen [periplasm] | several | - | - | -
3-hydroxy S-ibuprofen diffusion extracellular to periplasm | 3-hydroxy S-ibuprofen [extracellular space] <=> 3-hydroxy S-ibuprofen [periplasm] | several | - | - | -
beta-glucuronidase reaction product export 3-methoxy-acetaminophen, periplasmatic | 3-methoxy-acetaminophen [cytosol] => 3-methoxy-acetaminophen [periplasm] | several | - | - | -
3-methoxy-acetaminophen diffusion extracellular to periplasm | 3-methoxy-acetaminophen [extracellular space] <=> 3-methoxy-acetaminophen [periplasm] | several | - | - | -
3-Hydroxy Carbamazepine Glucuronide diffusion extracellular to periplasm | 3-Hydroxy Carbamazepine Glucuronide [extracellular space] <=> 3-Hydroxy Carbamazepine Glucuronide [periplasm] | several | - | - | -
Glucuronate transport in via proton symport 3-Hydroxy Carbamazepine Glucuronide, periplasmatic | 3-Hydroxy Carbamazepine Glucuronide [periplasm] + H+ [periplasm] => 3-Hydroxy Carbamazepine Glucuronide [cytosol] + H+ [cytosol] | several | - | - | -
beta-glucuronidase reaction product export 3-Hydroxycarbamazepine, periplasmatic | 3-Hydroxycarbamazepine [cytosol] => 3-Hydroxycarbamazepine [periplasm] | several | - | - | -
3-Hydroxycarbamazepine diffusion extracellular to periplasm | 3-Hydroxycarbamazepine [extracellular space] <=> 3-Hydroxycarbamazepine [periplasm] | several | - | - | -
3-Hydroxydesloratadine Glucuronide diffusion extracellular to periplasm | 3-Hydroxydesloratadine Glucuronide [extracellular space] <=> 3-Hydroxydesloratadine Glucuronide [periplasm] | several | - | - | -
Glucuronate transport in via proton symport 3-Hydroxydesloratadine Glucuronide, periplasmatic | 3-Hydroxydesloratadine Glucuronide [periplasm] + H+ [periplasm] => 3-Hydroxydesloratadine Glucuronide [cytosol] + H+ [cytosol] | several | - | - | -
beta-glucuronidase reaction product export 3-Hydroxydesloratadine, periplasmatic | 3-Hydroxydesloratadine [cytosol] => 3-Hydroxydesloratadine [periplasm] | several | - | - | -
3-Hydroxydesloratadine diffusion extracellular to periplasm | 3-Hydroxydesloratadine [extracellular space] <=> 3-Hydroxydesloratadine [periplasm] | several | - | - | -
3-Hydroxy N-Desethylamiodarone Glucuronide (3-Hydroxy_MDEA_Glc) (M15) diffusion extracellular to periplasm | 3-Hydroxy N-Desethylamiodarone Glucuronide (3-Hydroxy_MDEA_Glc) (M15) [extracellular space] <=> 3-Hydroxy N-Desethylamiodarone Glucuronide (3-Hydroxy_MDEA_Glc) (M15) [periplasm] | several | - | - | -
Glucuronate transport in via proton symport 3-Hydroxy N-Desethylamiodarone Glucuronide (3-Hydroxy_MDEA_Glc) (M15), periplasmatic | 3-Hydroxy N-Desethylamiodarone Glucuronide (3-Hydroxy_MDEA_Glc) (M15) [periplasm] + H+ [periplasm] => 3-Hydroxy N-Desethylamiodarone Glucuronide (3-Hydroxy_MDEA_Glc) (M15) [cytosol] + H+ [cytosol] | several | - | - | -
beta-glucuronidase reaction product export 3-Hydroxy N-Desethylamiodarone (3-Hydroxy_MDEA) (M8), periplasmatic | 3-Hydroxy N-Desethylamiodarone (3-Hydroxy_MDEA) (M8) [cytosol] => 3-Hydroxy N-Desethylamiodarone (3-Hydroxy_MDEA) (M8) [periplasm] | several | - | - | -
3-Hydroxy N-Desethylamiodarone (3-Hydroxy_MDEA) (M8) diffusion extracellular to periplasm | 3-Hydroxy N-Desethylamiodarone (3-Hydroxy_MDEA) (M8) [extracellular space] <=> 3-Hydroxy N-Desethylamiodarone (3-Hydroxy_MDEA) (M8) [periplasm] | several | - | - | -
3-Hydroxymorphinan O-Glucuronide diffusion extracellular to periplasm | 3-Hydroxymorphinan O-Glucuronide [extracellular space] <=> 3-Hydroxymorphinan O-Glucuronide [periplasm] | several | - | - | -
Glucuronate transport in via proton symport 3-Hydroxymorphinan O-Glucuronide, periplasmatic | 3-Hydroxymorphinan O-Glucuronide [periplasm] + H+ [periplasm] => 3-Hydroxymorphinan O-Glucuronide [cytosol] + H+ [cytosol] | several | - | - | -
beta-glucuronidase reaction product export 3-Hydroxymorphinan, periplasmatic | 3-Hydroxymorphinan [cytosol] => 3-Hydroxymorphinan [periplasm] | several | - | - | -
3-Hydroxymorphinan diffusion extracellular to periplasm | 3-Hydroxymorphinan [extracellular space] <=> 3-Hydroxymorphinan [periplasm] | several | - | - | -
4-Aminobutanoate diffusion extracellular to periplasm | 4-Aminobutanoate [extracellular space] <=> 4-Aminobutanoate [periplasm] | several | - | - | -
4-aminobutyrate reversible transport in via proton symport, irreversible, periplasmatic | 4-Aminobutanoate [periplasm] + H+ [periplasm] => 4-Aminobutanoate [cytosol] + H+ [cytosol] | several | - | - | -
4-aminobutyrate/glutamate antiport, periplasmatic | 4-Aminobutanoate [cytosol] + L-glutamate [periplasm] <=> 4-Aminobutanoate [periplasm] + L-glutamate [cytosol] | several | - | - | -
4-Aminobenzoate diffusion extracellular to periplasm | 4-Aminobenzoate [extracellular space] <=> 4-Aminobenzoate [periplasm] | several | - | - | -
4-aminobenzoic acid transport via proton symport, periplasmatic | 4-Aminobenzoate [periplasm] + H+ [periplasm] => 4-Aminobenzoate [cytosol] + H+ [cytosol] | several | - | - | -
4-Dehydroxytempol 1-O-Glucuronide diffusion extracellular to periplasm | 4-Dehydroxytempol 1-O-Glucuronide [extracellular space] <=> 4-Dehydroxytempol 1-O-Glucuronide [periplasm] | several | - | - | -
Glucuronate transport in via proton symport 4-Dehydroxytempol 1-O-Glucuronide, periplasmatic | 4-Dehydroxytempol 1-O-Glucuronide [periplasm] + H+ [periplasm] => 4-Dehydroxytempol 1-O-Glucuronide [cytosol] + H+ [cytosol] | several | - | - | -
beta-glucuronidase reaction product export 4-Dehydroxytempol, periplasmatic | 4-Dehydroxytempol [cytosol] => 4-Dehydroxytempol [periplasm] | several | - | - | -
4-Dehydroxytempol diffusion extracellular to periplasm | 4-Dehydroxytempol [extracellular space] <=> 4-Dehydroxytempol [periplasm] | several | - | - | -
4-OH-midazolam-glucuronide diffusion extracellular to periplasm | 4-OH-midazolam-glucuronide [extracellular space] <=> 4-OH-midazolam-glucuronide [periplasm] | several | - | - | -
Glucuronate transport in via proton symport 4-OH-midazolam-glucuronide, periplasmatic | 4-OH-midazolam-glucuronide [periplasm] + H+ [periplasm] => 4-OH-midazolam-glucuronide [cytosol] + H+ [cytosol] | several | - | - | -
(4-hydroxyphenyl)acetaldehyde diffusion extracellular to periplasm | (4-hydroxyphenyl)acetaldehyde [extracellular space] <=> (4-hydroxyphenyl)acetaldehyde [periplasm] | several | - | - | -
(4-hydroxyphenyl)acetaldehyde transport in via proton symport reversible, periplasmatic | (4-hydroxyphenyl)acetaldehyde [periplasm] + H+ [periplasm] <=> (4-hydroxyphenyl)acetaldehyde [cytosol] + H+ [cytosol] | several | - | - | -
beta-glucuronidase reaction product export 4-OH-midazolam, periplasmatic | 4-OH-midazolam [cytosol] => 4-OH-midazolam [periplasm] | several | - | - | -
4-OH-midazolam diffusion extracellular to periplasm | 4-OH-midazolam [extracellular space] <=> 4-OH-midazolam [periplasm] | several | - | - | -
4-Hydroxydiclofenac Glucuronide diffusion extracellular to periplasm | 4-Hydroxydiclofenac Glucuronide [extracellular space] <=> 4-Hydroxydiclofenac Glucuronide [periplasm] | several | - | - | -
Glucuronate transport in via proton symport 4-Hydroxydiclofenac Glucuronide, periplasmatic | 4-Hydroxydiclofenac Glucuronide [periplasm] + H+ [periplasm] => 4-Hydroxydiclofenac Glucuronide [cytosol] + H+ [cytosol] | several | - | - | -
beta-glucuronidase reaction product export 4-Hydroxydiclofenac, periplasmatic | 4-Hydroxydiclofenac [cytosol] => 4-Hydroxydiclofenac [periplasm] | several | - | - | -
4-Hydroxydiclofenac diffusion extracellular to periplasm | 4-Hydroxydiclofenac [extracellular space] <=> 4-Hydroxydiclofenac [periplasm] | several | - | - | -
4-Hydroxybenzyl Ketoprofen Glucuronide diffusion extracellular to periplasm | 4-Hydroxybenzyl Ketoprofen Glucuronide [extracellular space] <=> 4-Hydroxybenzyl Ketoprofen Glucuronide [periplasm] | several | - | - | -
Glucuronate transport in via proton symport 4-Hydroxybenzyl Ketoprofen Glucuronide, periplasmatic | 4-Hydroxybenzyl Ketoprofen Glucuronide [periplasm] + H+ [periplasm] => 4-Hydroxybenzyl Ketoprofen Glucuronide [cytosol] + H+ [cytosol] | several | - | - | -
beta-glucuronidase reaction product export 4-Hydroxybenzyl Ketoprofen, periplasmatic | 4-Hydroxybenzyl Ketoprofen [cytosol] => 4-Hydroxybenzyl Ketoprofen [periplasm] | several | - | - | -
4-Hydroxybenzyl Ketoprofen diffusion extracellular to periplasm | 4-Hydroxybenzyl Ketoprofen [extracellular space] <=> 4-Hydroxybenzyl Ketoprofen [periplasm] | several | - | - | -
4-Hydroxy Levamisole Glucuronide diffusion extracellular to periplasm | 4-Hydroxy Levamisole Glucuronide [extracellular space] <=> 4-Hydroxy Levamisole Glucuronide [periplasm] | several | - | - | -
Glucuronate transport in via proton symport 4-Hydroxy Levamisole Glucuronide, periplasmatic | 4-Hydroxy Levamisole Glucuronide [periplasm] + H+ [periplasm] => 4-Hydroxy Levamisole Glucuronide [cytosol] + H+ [cytosol] | several | - | - | -
beta-glucuronidase reaction product export 4-Hydroxy Levamisole (M1), periplasmatic | 4-Hydroxy Levamisole (M1) [cytosol] => 4-Hydroxy Levamisole (M1) [periplasm] | several | - | - | -
4-Hydroxy Levamisole (M1) diffusion extracellular to periplasm | 4-Hydroxy Levamisole (M1) [extracellular space] <=> 4-Hydroxy Levamisole (M1) [periplasm] | several | - | - | -
4-Hydroxymethamphetamine Glucuronide diffusion extracellular to periplasm | 4-Hydroxymethamphetamine Glucuronide [extracellular space] <=> 4-Hydroxymethamphetamine Glucuronide [periplasm] | several | - | - | -
Glucuronate transport in via proton symport 4-Hydroxymethamphetamine Glucuronide, periplasmatic | 4-Hydroxymethamphetamine Glucuronide [periplasm] + H+ [periplasm] => 4-Hydroxymethamphetamine Glucuronide [cytosol] + H+ [cytosol] | several | - | - | -
beta-glucuronidase reaction product export 4-Hydroxymethamphetamine, periplasmatic | 4-Hydroxymethamphetamine [cytosol] => 4-Hydroxymethamphetamine [periplasm] | several | - | - | -
4-Hydroxymethamphetamine diffusion extracellular to periplasm | 4-Hydroxymethamphetamine [extracellular space] <=> 4-Hydroxymethamphetamine [periplasm] | several | - | - | -
4-Hydroxypropranolol Glucuronide diffusion extracellular to periplasm | 4-Hydroxypropranolol Glucuronide [extracellular space] <=> 4-Hydroxypropranolol Glucuronide [periplasm] | several | - | - | -
Glucuronate transport in via proton symport 4-Hydroxypropranolol Glucuronide, periplasmatic | 4-Hydroxypropranolol Glucuronide [periplasm] + H+ [periplasm] => 4-Hydroxypropranolol Glucuronide [cytosol] + H+ [cytosol] | several | - | - | -
beta-glucuronidase reaction product export 4-Hydroxypropanolol, periplasmatic | 4-Hydroxypropanolol [cytosol] => 4-Hydroxypropanolol [periplasm] | several | - | - | -
4-Hydroxypropanolol diffusion extracellular to periplasm | 4-Hydroxypropanolol [extracellular space] <=> 4-Hydroxypropanolol [periplasm] | several | - | - | -
4-Hydroxy Triazolam Glucuronide diffusion extracellular to periplasm | 4-Hydroxy Triazolam Glucuronide [extracellular space] <=> 4-Hydroxy Triazolam Glucuronide [periplasm] | several | - | - | -
Glucuronate transport in via proton symport 4-Hydroxy Triazolam Glucuronide, periplasmatic | 4-Hydroxy Triazolam Glucuronide [periplasm] + H+ [periplasm] => 4-Hydroxy Triazolam Glucuronide [cytosol] + H+ [cytosol] | several | - | - | -
beta-glucuronidase reaction product export 4-Hydroxytriazolam, periplasmatic | 4-Hydroxytriazolam [cytosol] => 4-Hydroxytriazolam [periplasm] | several | - | - | -
4-Hydroxytriazolam diffusion extracellular to periplasm | 4-Hydroxytriazolam [extracellular space] <=> 4-Hydroxytriazolam [periplasm] | several | - | - | -
4-Hydroxyvoriconazole Glucuronide diffusion extracellular to periplasm | 4-Hydroxyvoriconazole Glucuronide [extracellular space] <=> 4-Hydroxyvoriconazole Glucuronide [periplasm] | several | - | - | -
Glucuronate transport in via proton symport 4-Hydroxyvoriconazole Glucuronide, periplasmatic | 4-Hydroxyvoriconazole Glucuronide [periplasm] + H+ [periplasm] => 4-Hydroxyvoriconazole Glucuronide [cytosol] + H+ [cytosol] | several | - | - | -
beta-glucuronidase reaction product export 4-Hydroxyvoriconazole, periplasmatic | 4-Hydroxyvoriconazole [cytosol] => 4-Hydroxyvoriconazole [periplasm] | several | - | - | -
4-Hydroxyvoriconazole diffusion extracellular to periplasm | 4-Hydroxyvoriconazole [extracellular space] <=> 4-Hydroxyvoriconazole [periplasm] | several | - | - | -
5-aminosalicylic acid (Mesalamine) diffusion extracellular to periplasm | 5-Aminosalicylic Acid (Mesalamine) [extracellular space] <=> 5-Aminosalicylic Acid (Mesalamine) [periplasm] | several | - | - | -
5-aminosalicylic acid permease, periplasmatic | 5-Aminosalicylic Acid (Mesalamine) [periplasm] <=> 5-Aminosalicylic Acid (Mesalamine) [cytosol] | several | - | - | -
5-Fluorouracil diffusion extracellular to periplasm | 5-Fluorouracil [extracellular space] <=> 5-Fluorouracil [periplasm] | several | - | - | -
5-Fluorouracil transport via Faciliated Diffusion, periplasmatic | 5-Fluorouracil [periplasm] <=> 5-Fluorouracil [cytosol] | several | - | - | -
5-Methyltetrahydrofolate diffusion extracellular to periplasm | 5-Methyltetrahydrofolate [extracellular space] <=> 5-Methyltetrahydrofolate [periplasm] | several | - | - | -
5-hydroxy-fluvastatin-glucuronide diffusion extracellular to periplasm | 5-hydroxy-fluvastatin-glucuronide [extracellular space] <=> 5-hydroxy-fluvastatin-glucuronide [periplasm] | several | - | - | -
Glucuronate transport in via proton symport 5-hydroxy-fluvastatin-glucuronide, periplasmatic | 5-hydroxy-fluvastatin-glucuronide [periplasm] + H+ [periplasm] => 5-hydroxy-fluvastatin-glucuronide [cytosol] + H+ [cytosol] | several | - | - | -
beta-glucuronidase reaction product export 5-hydroxy-fluvastatin, periplasmatic | 5-hydroxy-fluvastatin [cytosol] => 5-hydroxy-fluvastatin [periplasm] | several | - | - | -
5-hydroxy-fluvastatin diffusion extracellular to periplasm | 5-hydroxy-fluvastatin [extracellular space] <=> 5-hydroxy-fluvastatin [periplasm] | several | - | - | -
5-Hydroxy-Sulfapyridine-O-Glucuronide diffusion extracellular to periplasm | 5-Hydroxy-Sulfapyridine-O-Glucuronide [extracellular space] <=> 5-Hydroxy-Sulfapyridine-O-Glucuronide [periplasm] | several | - | - | -
Glucuronate transport in via proton symport 5-Hydroxy-Sulfapyridine-O-Glucuronide, periplasmatic | 5-Hydroxy-Sulfapyridine-O-Glucuronide [periplasm] + H+ [periplasm] => 5-Hydroxy-Sulfapyridine-O-Glucuronide [cytosol] + H+ [cytosol] | several | - | - | -
beta-glucuronidase reaction product export 5-Hydroxy-Sulfapyridine, periplasmatic | 5-Hydroxy-Sulfapyridine [cytosol] => 5-Hydroxy-Sulfapyridine [periplasm] | several | - | - | -
5-Hydroxy-Sulfapyridine diffusion extracellular to periplasm | 5-Hydroxy-Sulfapyridine [extracellular space] <=> 5-Hydroxy-Sulfapyridine [periplasm] | several | - | - | -
6-beta-OH-gliclazide-glucuronide diffusion extracellular to periplasm | 6-beta-OH-gliclazide-glucuronide [extracellular space] <=> 6-beta-OH-gliclazide-glucuronide [periplasm] | several | - | - | -
Glucuronate transport in via proton symport 6-beta-OH-gliclazide-glucuronide, periplasmatic | 6-beta-OH-gliclazide-glucuronide [periplasm] + H+ [periplasm] => 6-beta-OH-gliclazide-glucuronide [cytosol] + H+ [cytosol] | several | - | - | -
beta-glucuronidase reaction product export 6-beta-OH-gliclazide, periplasmatic | 6-beta-OH-gliclazide [cytosol] => 6-beta-OH-gliclazide [periplasm] | several | - | - | -
6-beta-OH-gliclazide diffusion extracellular to periplasm | 6-beta-OH-gliclazide [extracellular space] <=> 6-beta-OH-gliclazide [periplasm] | several | - | - | -
6-hydroxy-fluvastatin-glucuronide diffusion extracellular to periplasm | 6-hydroxy-fluvastatin-glucuronide [extracellular space] <=> 6-hydroxy-fluvastatin-glucuronide [periplasm] | several | - | - | -
Glucuronate transport in via proton symport 6-hydroxy-fluvastatin-glucuronide, periplasmatic | 6-hydroxy-fluvastatin-glucuronide [periplasm] + H+ [periplasm] => 6-hydroxy-fluvastatin-glucuronide [cytosol] + H+ [cytosol] | several | - | - | -
beta-glucuronidase reaction product export 6-hydroxy-fluvastatin, periplasmatic | 6-hydroxy-fluvastatin [cytosol] => 6-hydroxy-fluvastatin [periplasm] | several | - | - | -
6-hydroxy-fluvastatin diffusion extracellular to periplasm | 6-hydroxy-fluvastatin [extracellular space] <=> 6-hydroxy-fluvastatin [periplasm] | several | - | - | -
7-Aminoclonazepam diffusion extracellular to periplasm | 7-Aminoclonazepam [extracellular space] <=> 7-Aminoclonazepam [periplasm] | several | - | - | -
7-beta-OH-gliclazide-glucuronide diffusion extracellular to periplasm | 7-beta-OH-gliclazide-glucuronide [extracellular space] <=> 7-beta-OH-gliclazide-glucuronide [periplasm] | several | - | - | -
Glucuronate transport in via proton symport (in),7-beta-OH-gliclazide-glucuronide, periplasmatic | 7-beta-OH-gliclazide-glucuronide [periplasm] + H+ [periplasm] => 7-beta-OH-gliclazide-glucuronide [cytosol] + H+ [cytosol] | several | - | - | -
beta-glucuronidase reaction product export,7-beta-OH-gliclazide, periplasmatic | 7-beta-OH-gliclazide [cytosol] => 7-beta-OH-gliclazide [periplasm] | several | - | - | -
7-beta-OH-gliclazide diffusion extracellular to periplasm | 7-beta-OH-gliclazide [extracellular space] <=> 7-beta-OH-gliclazide [periplasm] | several | - | - | -
7-Dehydrochenodeoxycholate diffusion extracellular to periplasm | 7-Dehydrochenodeoxycholate [extracellular space] <=> 7-Dehydrochenodeoxycholate [periplasm] | several | - | - | -
3alpha,12alpha-Dihydroxy-7-oxo-5beta-cholanate diffusion extracellular to periplasm | 3alpha,12alpha-Dihydroxy-7-oxo-5beta-cholanate [extracellular space] <=> 3alpha,12alpha-Dihydroxy-7-oxo-5beta-cholanate [periplasm] | several | - | - | -
Bile acid transport, 7-Dehydrocholate, periplasmatic | 3alpha,12alpha-Dihydroxy-7-oxo-5beta-cholanate [periplasm] + H+ [periplasm] <=> 3alpha,12alpha-Dihydroxy-7-oxo-5beta-cholanate [cytosol] + H+ [cytosol] | several | - | - | -
7-hydroxy-Efavirenz Glucuronide diffusion extracellular to periplasm | 7-hydroxy-Efavirenz Glucuronide [extracellular space] <=> 7-hydroxy-Efavirenz Glucuronide [periplasm] | several | - | - | -
Glucuronate transport in via proton symport 7-hydroxy-Efavirenz Glucuronide, periplasmatic | 7-hydroxy-Efavirenz Glucuronide [periplasm] + H+ [periplasm] => 7-hydroxy-Efavirenz Glucuronide [cytosol] + H+ [cytosol] | several | - | - | -
beta-glucuronidase reaction product export 7-hydroxy-Efavirenz, periplasmatic | 7-hydroxy-Efavirenz [cytosol] => 7-hydroxy-Efavirenz [periplasm] | several | - | - | -
7-hydroxy-Efavirenz diffusion extracellular to periplasm | 7-hydroxy-Efavirenz [extracellular space] <=> 7-hydroxy-Efavirenz [periplasm] | several | - | - | -
8,14-Dihydroxyefavirenz Glucuronide diffusion extracellular to periplasm | 8,14-Dihydroxyefavirenz Glucuronide [extracellular space] <=> 8,14-Dihydroxyefavirenz Glucuronide [periplasm] | several | - | - | -
Glucuronate transport in via proton symport 8 14-Dihydroxyefavirenz Glucuronide, periplasmatic | 8,14-Dihydroxyefavirenz Glucuronide [periplasm] + H+ [periplasm] => 8,14-Dihydroxyefavirenz Glucuronide [cytosol] + H+ [cytosol] | several | - | - | -
beta-glucuronidase reaction product export 8 14-Dihydroxyefavirenz, periplasmatic | 8,14-Dihydroxyefavirenz [cytosol] => 8,14-Dihydroxyefavirenz [periplasm] | several | - | - | -
8,14-Dihydroxyefavirenz diffusion extracellular to periplasm | 8,14-Dihydroxyefavirenz [extracellular space] <=> 8,14-Dihydroxyefavirenz [periplasm] | several | - | - | -
8-hydroxy-Efavirenz Glucuronide diffusion extracellular to periplasm | 8-hydroxy-Efavirenz Glucuronide [extracellular space] <=> 8-hydroxy-Efavirenz Glucuronide [periplasm] | several | - | - | -
Glucuronate transport in via proton symport 8-hydroxy-Efavirenz Glucuronide, periplasmatic | 8-hydroxy-Efavirenz Glucuronide [periplasm] + H+ [periplasm] => 8-hydroxy-Efavirenz Glucuronide [cytosol] + H+ [cytosol] | several | - | - | -
beta-glucuronidase reaction product export 8-hydroxy-Efavirenz, periplasmatic | 8-hydroxy-Efavirenz [cytosol] => 8-hydroxy-Efavirenz [periplasm] | several | - | - | -
8-hydroxy-Efavirenz diffusion extracellular to periplasm | 8-hydroxy-Efavirenz [extracellular space] <=> 8-hydroxy-Efavirenz [periplasm] | several | - | - | -
N-Acetyl-5-Aminosalicylic Acid permease, periplasmatic | N-Acetyl-5-Aminosalicylic Acid [cytosol] <=> N-Acetyl-5-Aminosalicylic Acid [periplasm] | several | - | - | -
N-Acetyl-5-Aminosalicylic Acid diffusion extracellular to periplasm | N-Acetyl-5-Aminosalicylic Acid [extracellular space] <=> N-Acetyl-5-Aminosalicylic Acid [periplasm] | several | - | - | -
acetaldehyde diffusion extracellular to periplasm | Acetaldehyde [extracellular space] <=> Acetaldehyde [periplasm] | several | - | - | -
Acetaldehyde Reversible Transport, periplasmatic | Acetaldehyde [periplasm] <=> Acetaldehyde [cytosol] | several | - | - | -
N-acetyl-D-glucosamine diffusion extracellular to periplasm | N-acetyl-D-glucosamine [extracellular space] <=> N-acetyl-D-glucosamine [periplasm] | several | - | - | -
N-Acetyl-D-glucosamine transport via PEP:Pyr PTS, periplasmatic | N-acetyl-D-glucosamine [periplasm] + Phosphoenolpyruvate [cytosol] => N-acetyl-D-glucosamine 6-phosphate(2-) [cytosol] + Pyruvate [cytosol] | several | - | - | -
N-Acetylisoniazid permease, periplasmatic | N-Acetylisoniazid [cytosol] <=> N-Acetylisoniazid [periplasm] | several | - | - | -
N-Acetylisoniazid diffusion extracellular to periplasm | N-Acetylisoniazid [extracellular space] <=> N-Acetylisoniazid [periplasm] | several | - | - | -
Acetaminophen glucuronide diffusion extracellular to periplasm | Acetaminophen glucuronide [extracellular space] <=> Acetaminophen glucuronide [periplasm] | several | - | - | -
Glucuronate transport in via proton symport Acetaminophen glucuronide, periplasmatic | Acetaminophen glucuronide [periplasm] + H+ [periplasm] => Acetaminophen glucuronide [cytosol] + H+ [cytosol] | several | - | - | -
Acetaminophen Glucuronide diffusion extracellular to periplasm | Acetaminophen Glucuronide [extracellular space] <=> Acetaminophen Glucuronide [periplasm] | several | - | - | -
Glucuronate transport in via proton symport Acetaminophen Glucuronide, periplasmatic | Acetaminophen Glucuronide [periplasm] + H+ [periplasm] => Acetaminophen Glucuronide [cytosol] + H+ [cytosol] | several | - | - | -
beta-glucuronidase reaction product export Acetaminophen, periplasmatic | acetaminophen/ paracetamol [cytosol] => acetaminophen/ paracetamol [periplasm] | several | - | - | -
acetaminophen/ paracetamol diffusion extracellular to periplasm | acetaminophen/ paracetamol [extracellular space] <=> acetaminophen/ paracetamol [periplasm] | several | - | - | -
Acetyl 4-Aminobenzoylglycine Glucuronide diffusion extracellular to periplasm | Acetyl 4-Aminobenzoylglycine Glucuronide [extracellular space] <=> Acetyl 4-Aminobenzoylglycine Glucuronide [periplasm] | several | - | - | -
Glucuronate transport in via proton symport Acetyl 4-Aminobenzoylglycine Glucuronide, periplasmatic | Acetyl 4-Aminobenzoylglycine Glucuronide [periplasm] + H+ [periplasm] => Acetyl 4-Aminobenzoylglycine Glucuronide [cytosol] + H+ [cytosol] | several | - | - | -
beta-glucuronidase reaction product export Acetyl 4-Aminobenzoylglycine, periplasmatic | Acetyl 4-Aminobenzoylglycine [cytosol] => Acetyl 4-Aminobenzoylglycine [periplasm] | several | - | - | -
Acetyl 4-Aminobenzoylglycine diffusion extracellular to periplasm | Acetyl 4-Aminobenzoylglycine [extracellular space] <=> Acetyl 4-Aminobenzoylglycine [periplasm] | several | - | - | -
acetate diffusion extracellular to periplasm | Acetate [extracellular space] <=> Acetate [periplasm] | several | - | - | -
acetate transporter, periplasmatic | Acetate [periplasm] <=> Acetate [cytosol] | several | - | - | -
Adenosine diffusion extracellular to periplasm | Adenosine [extracellular space] <=> Adenosine [periplasm] | several | - | - | -
Adenosine Transport Cnt3, periplasmatic | Adenosine [periplasm] + H+ [periplasm] <=> Adenosine [cytosol] + H+ [cytosol] | several | - | - | -
Adenosylcobalamin diffusion extracellular to periplasm | Adenosylcobalamin [extracellular space] <=> Adenosylcobalamin [periplasm] | several | - | - | -
Adenosylcobalamin transport via ABC system, periplasmatic | Adenosylcobalamin [periplasm] + ATP [cytosol] + H2O [cytosol] => Adenosylcobalamin [cytosol] + ADP [cytosol] + H+ [cytosol] + phosphate [cytosol] | several | - | - | -
Release of B12 by SIMPle Diffusion, periplasmatic | Adenosylcobalamin [cytosol] => Adenosylcobalamin [periplasm] | several | - | - | -
2-Oxoglutarate diffusion extracellular to periplasm | 2-Oxoglutarate [extracellular space] <=> 2-Oxoglutarate [periplasm] | several | - | - | -
2-oxoglutarate reversible transport via symport, periplasmatic | 2-Oxoglutarate [periplasm] + H+ [periplasm] <=> 2-Oxoglutarate [cytosol] + H+ [cytosol] | several | - | - | -
L-alanyl-L-aspartate diffusion extracellular to periplasm | L-alanyl-L-aspartate [extracellular space] <=> L-alanyl-L-aspartate [periplasm] | several | - | - | -
L-alanyl-L-aspartate transport via ABC system, periplasmatic | L-alanyl-L-aspartate [periplasm] + ATP [cytosol] + H2O [cytosol] => ADP [cytosol] + L-alanyl-L-aspartate [cytosol] + H+ [cytosol] + phosphate [cytosol] | several | - | - | -
L-alanyl-L-glutamine diffusion extracellular to periplasm | L-alanyl-L-glutamine [extracellular space] <=> L-alanyl-L-glutamine [periplasm] | several | - | - | -